Others in Escherichia coli KTE26
Subsystem of AGORA2 Escherichia coli KTE26, a genome-scale metabolic model of Escherichia coli KTE26, version 2.01. It holds 6 reactions and 8 genes.

1. Carnityl-CoA dehydratse (CRNCDH), EC 4.2.1.149
   L-Carnitinyl-CoA <=> crotonobetainyl-CoA + Water  (cytosol)
   Genes: WEK_RS22665 or WP_000004399.1
   MetaNetX MNXR20191

2. 2,3-dihydroxybenzoate adenylate synthase (DHBS), EC 2.7.7.58
   2,3-Dihydroxybenzoate + ATP + proton => (2,3-Dihydroxybenzoyl)adenylate + Diphosphate  (cytosol)
   Genes: WEK_RS19585
   MetaNetX MNXR1543

3. Protein arginine iminohydrolase (PARGIH)
   L-Arginyl-Protein + Water + proton <=> Ammonium + Protein L-citrulline  (cytosol)
   Genes: WEK_RS20190

4. NADPH protein-disulfide oxidoreductase (PRODTHLOX)
   Nicotinamide adenine dinucleotide phosphate + Protein dithiol <=> proton + Nicotinamide adenine dinucleotide phosphate - reduced + Protein disulfide  (cytosol)
   Genes: WEK_RS00860
   MetaNetX MNXR7442

5. triphosphoribosyl-dephospho-CoA synthase (TPRDPCOAS)
   ATP + Dephospho-CoA + proton <=> Adenine + 2-(5-triphosphoribosyl)-3-dephospho-CoA  (cytosol)
   Genes: WP_001295473.1 or WEK_RS09585

6. Peptide-methionine thioredoxin-disulfide S-oxidoreductase (TRDOXOX)
   Water + Peptide-L-methionine + Oxidized thioredoxin <=> Peptide-L-methionine (R)-S-oxide + Reduced thioredoxin  (cytosol)
   Genes: WEK_RS13195
   MetaNetX MNXR85179